. (ModelSEED/MicrobiomeNotebooks): Arginine and proline metabolism
Organism: Holdemanella biformis DSM 3989
16 reactions and 9 genes.
The model file names no subsystems; reactions are grouped by the subsystem or pathway that their identifiers have in BiGG, VMH, KEGG or MetaCyc, so a group may be only a fragment of its pathway.

1. Acetyl-CoA:L-glutamate N-acetyltransferase (rxn00192_c0), EC 2.3.1.1
   Acetyl-CoA + L-Glutamate -> CoA + H+ + N-Acetyl-L-glutamate  (cytosol)
   Genes: KJCAKO_01095 or KJCAKO_06015 or KJCAKO_06025 or KJCAKO_09100

2. L-arginine carboxy-lyase (agmatine-forming) (rxn00405_c0), EC 4.1.1.19
   L-Arginine + H+ -> CO2 + Agmatine  (cytosol)
   Genes: KJCAKO_07260

3. L-Proline:NADP+ 5-oxidoreductase (rxn00931_c0), EC 1.5.1.2
   NADP + L-Proline <-> NADPH + 2 H+ + 1-Pyrroline-5-carboxylate  (cytosol)
   Genes: KJCAKO_02525

4. L-Proline:NAD+ 5-oxidoreductase (rxn00929_c0), EC 1.5.1.2
   NAD + L-Proline <-> NADH + 2 H+ + 1-Pyrroline-5-carboxylate  (cytosol)
   Genes: KJCAKO_02525

5. N2-Acetyl-L-ornithine amidohydrolase (rxn00469_c0), EC 3.5.1.14, 3.5.1.16
   H2O + N-Acetylornithine <-> Acetate + Ornithine  (cytosol)
   Genes: KJCAKO_08105

6. N-acetyl-L-citrulline amidohydrolase (rxn15972_c0), EC 3.5.1.16
   H2O + N-Acetyl-L-citrulline <-> Acetate + Citrulline  (cytosol)
   Genes: KJCAKO_08105

7. L-ornithine carboxy-lyase (putrescine-forming) (rxn00470_c0), EC 4.1.1.17
   Ornithine + H+ -> CO2 + Putrescine  (cytosol)

8. Carbamoyl-phosphate:L-ornithine carbamoyltransferase (rxn01019_c0), EC 2.1.3.3
   Ornithine + Carbamoylphosphate -> Phosphate + H+ + Citrulline  (cytosol)

9. 4-Aminobutyraldehyde:NAD+ oxidoreductase (rxn01459_c0), EC 1.2.1.3
   H2O + NADP + 4-Aminobutanal -> NADPH + 2 H+ + GABA  (cytosol)
   Genes: KJCAKO_11145

10. 4-aminobutanal:NAD+ 1-oxidoreductase (rxn01851_c0), EC 1.2.1.-, 1.2.1.19, 1.2.1.3
   H2O + NAD + 4-Aminobutanal -> NADH + 2 H+ + GABA  (cytosol)
   Genes: KJCAKO_11145

11. rxn05129 (rxn05129_c0)
   Phosphocreatine -> Phosphate + Creatinine  (cytosol)

12. Creatinine iminohydrolase (rxn02090_c0), EC 3.5.4.1, 3.5.4.21
   H2O + H+ + Creatinine <-> NH3 + N-Methylhydantoin  (cytosol)
   Genes: KJCAKO_07355

13. ATP:L-glutamate 5-phosphotransferase (rxn00179_c0), EC 2.7.2.11
   ATP + L-Glutamate -> L-Glutamyl 5-phosphate + ADP  (cytosol)

14. L-glutamate-5-semialdehyde:NADP+ 5-oxidoreductase (phosphorylating) (rxn02373_c0), EC 1.2.1.41
   NADPH + H+ + L-Glutamyl 5-phosphate -> NADP + Phosphate + L-Glutamate5-semialdehyde  (cytosol)

15. L-glutamate 5-semialdehyde dehydratase (spontaneous) (rxn02374_c0)
   L-Glutamate5-semialdehyde -> H2O + H+ + 1-Pyrroline-5-carboxylate  (cytosol)

16. L-Ornithine:2-oxo-acid aminotransferase (rxn00467_c0), EC 2.6.1.13
   L-Glutamate + L-Glutamate5-semialdehyde -> 2-Oxoglutarate + Ornithine  (cytosol)